One subsystem of GCF_009874205.1 (pascalaldo/bigg_models_data), a genome-scale metabolic model of an organism or community that the file does not name: 11 reactions and 8 genes.
The model file names no subsystems; reactions are grouped by the subsystem or pathway that their identifiers have in BiGG, VMH, KEGG or MetaCyc, so a group may be only a fragment of its pathway.

- 2 Phosphatidylglycerol (dihexadecanoyl, n-C16:0) ⇌ Cardiolipin (tetrahexadecanoyl, n-C16:0) + Glycerol in the cytosol. Cardiolipin synthase (n-C16:0), encoded by CLOINNGCF_009874205_01840.
- CDP-1,2-dihexadecanoylglycerol + Phosphatidylglycerol (dihexadecanoyl, n-C16:0) ⇌ Cardiolipin (tetrahexadecanoyl, n-C16:0) + CMP + H+ in the cytosol. CLS, no gene assigned.
- 1,2-Diacyl-sn-glycerol (dihexadecanoyl, n-C16:0) + ATP → ADP + H+ + 1,2-dihexadecanoyl-sn-glycerol 3-phosphate in the cytosol. Diacylglycerol kinase (n-C16:0) (EC 2.7.1.107), encoded by CLOINNGCF_009874205_14760.
- CTP + H+ + 1,2-dihexadecanoyl-sn-glycerol 3-phosphate → CDP-1,2-dihexadecanoylglycerol + Diphosphate in the cytosol. CDP-diacylglycerol synthetase (n-C16:0) (EC 2.7.7.41), encoded by CLOINNGCF_009874205_05015 or CLOINNGCF_009874205_06425.
- CDP-1,2-dihexadecanoylglycerol + Glycerol 3-phosphate → CMP + H+ + Phosphatidylglycerophosphate (dihexadecanoyl, n-C16:0) in the cytosol. Phosphatidylglycerol synthase (n-C16:0) (EC 2.7.8.5), encoded by CLOINNGCF_009874205_12295.
- Dihydroxyacetone phosphate + H+ + NADH ⇌ Glycerol 3-phosphate + NAD+ in the cytosol. Glycerol 3 phosphate dehydrogenase  NAD (EC 1.1.1.8, 1.1.1.94), encoded by CLOINNGCF_009874205_11975 or CLOINNGCF_009874205_16240.
- H2O + Phosphatidylglycerophosphate (dihexadecanoyl, n-C16:0) → Phosphatidylglycerol (dihexadecanoyl, n-C16:0) + Phosphate in the periplasm. Phosphatidylglycerol phosphate phosphatase (periplasm, n-C16:0) (EC 3.1.3.27), no gene assigned.
- 2 Phosphatidylglycerol (dihexadecanoyl, n-C16:0) ⇌ Cardiolipin (tetrahexadecanoyl, n-C16:0) + Glycerol in the periplasm. Cardiolipin synthase (periplasmic, n-C16:0), no gene assigned.
- Cardiolipin (tetrahexadecanoyl, n-C16:0) + H2O → H+ + 1,2-dihexadecanoyl-sn-glycerol 3-phosphate + Phosphatidylglycerol (dihexadecanoyl, n-C16:0) in the periplasm. Cardiolipin hydrolase (periplasm, n-C16:0), no gene assigned.
- H2O + 1,2-dihexadecanoyl-sn-glycerol 3-phosphate → 1,2-Diacyl-sn-glycerol (dihexadecanoyl, n-C16:0) + Phosphate in the periplasm. Phosphatidate phosphatase (periplasmic, n-C16:0) (EC 3.1.3.4), no gene assigned.
- 5 H+ + 3 NADH + Sulfite → 3 H2O + Hydrogen sulfide + 3 NAD+ in the cytosol. Sulfite reductase, encoded by CLOINNGCF_009874205_08475.

Genes: CLOINNGCF_009874205_01840, CLOINNGCF_009874205_14760, CLOINNGCF_009874205_05015, CLOINNGCF_009874205_06425, CLOINNGCF_009874205_11975, CLOINNGCF_009874205_16240, CLOINNGCF_009874205_12295, CLOINNGCF_009874205_08475

Subsystem: Glycerophospholipid metabolism